One subsystem of AGORA2 Escherichia coli IHE3034, a genome-scale metabolic model of Escherichia coli IHE3034, version 2.01: 45 reactions and 70 genes.

1. 1-Pyrroline-4-hydroxy-2-carboxylate aminohydrolase (decyclizing), EC 3.5.4.22
   1-Pyrroline-4-hydroxy-2-carboxylate + Water + proton <=> 2,5-Dioxopentanoate + Ammonium  (cytosol)
   Genes: ECOK1_RS02050

2. 5-deoxyadenosine nuclosidase
   5-Deoxyadenosine + Water => 5-deoxyribose + Adenine  (cytosol)

3. Trans-aconitate methyltransferase, EC 2.1.1.144
   trans-Aconitate + S-Adenosyl-L-methionine => E-3-carboxy-2-pentenedioate 6-methyl ester + S-Adenosyl-L-homocysteine  (cytosol)
   Genes: WP_001286588.1 or ECOK1_RS08690

4. S-Adenosyl-L-methionine:[myelin-basic-protein]-arginine N-omega methyltransferase
   S-Adenosyl-L-methionine + [Myeline basic protein] L-arginine <=> S-Adenosyl-L-homocysteine + proton + [Myeline basic protein] N(omega)-methyl-L-arginine  (cytosol)
   Genes: WP_000096034.1

5. acetylornithine transaminase, EC 2.6.1.11
   N(2)-acetyl-L-ornithine + 2-Oxoglutarate <=> 2-acetamido-5-oxopentanoate + L-glutamate  (cytosol)
   Genes: 714962.3.4467_7.peg

6. glutamate 5-kinase, EC 2.7.2.11
   ATP + L-glutamate => ADP + L-Glutamate 5-phosphate  (cytosol)
   Genes: 714962.3.267.peg

7. Glutamate-5-semialdehyde dehydrogenase, reversible, EC 1.2.1.41
   L-Glutamate 5-phosphate + proton + Nicotinamide adenine dinucleotide phosphate - reduced <=> L-Glutamate 5-semialdehyde + Nicotinamide adenine dinucleotide phosphate + hydrogenphosphate  (cytosol)
   Genes: ECOK1_RS01385

8. ornithine transacetylase, EC 2.3.1.35
   N(2)-acetyl-L-ornithine + L-glutamate <=> N-acetyl-L-glutamate(2-) + Ornithine  (cytosol)
   Genes: 714962.3.4466_17.peg

9. acetylglutamate kinase, EC 2.7.2.8
   N-acetyl-L-glutamate(2-) + ATP => N-acetyl-L-gamma-glutamyl phosphate(3-) + ADP  (cytosol)
   Genes: (WP_001295507.1 or ECOK1_RS22890) or (ECOK1_RS22890 or WP_001295507.1)

10. L-Arginine:glycine amidinotransferase
   4-Aminobutanoate + L-arginine <=> 4-Guanidinobutanoate + Ornithine  (cytosol)
   Genes: ECOK1_RS00045 or ECOK1_RS22830 or ECOK1_RS04265 or ECOK1_RS14455

11. 4-Guanidinobutanoate amidinohydrolase
   4-Guanidinobutanoate + Water <=> 4-Aminobutanoate + Urea  (cytosol)
   Genes: WP_000069181.1 or ECOK1_RS01755

12. Adenosylmethionine Decarboxylase, EC 4.1.1.50
   S-Adenosyl-L-methionine + proton => S-Adenosylmethioninamine + Carbon dioxide  (cytosol)
   Genes: ECOK1_RS00665

13. allophanate hydrolase, EC 3.5.1.54
   Allophanate + Water + 3 proton => 2 Carbon dioxide + 2 Ammonium  (cytosol)
   Genes: ECOK1_RS03690 and ECOK1_RS03695

14. amidase, EC 3.5.1.4
   4-Guanidinobutanamide + Water => 4-Guanidinobutanoate + Ammonium  (cytosol)
   Genes: ECOK1_RS01275

15. amidase, EC 3.5.1.4
   Water + 2-Phenylacetamide => Ammonium + phenylacetate  (cytosol)
   Genes: ECOK1_RS01275

16. amidase, EC 3.5.1.4
   Acetamide + Water => Acetate + Ammonium  (cytosol)
   Genes: ECOK1_RS01275

17. amidase, EC 3.5.1.4
   Acrylamide + Water => acrylate + Ammonium  (cytosol)
   Genes: ECOK1_RS01275

18. Arginine deiminase, EC 3.5.3.6
   L-arginine + Water => L-citrulline + Ammonium  (cytosol)
   Genes: (ECOK1_RS24590 or WP_001346533.1) or (WP_001346533.1 or ECOK1_RS24590)

19. arginine decarboxylase, EC 4.1.1.19
   L-arginine + proton => agmatinium(2+) + Carbon dioxide  (cytosol)
   Genes: ECOK1_RS17275 or WP_001295380.1

20. agmatinase, EC 3.5.3.11
   agmatinium(2+) + Water => Putrescine + Urea  (cytosol)
   Genes: ECOK1_RS17265 or WP_000105562.1

21. Spermidine:putrescine 4-aminobutyltransferase
   Putrescine + Spermidine <=> trimethylenediaminium + Homospermidine  (cytosol)
   Genes: ECOK1_RS22765 or WP_000197200.1

22. Putrescine:putrescine 4-aminobutyltransferase (ammonia-forming)
   2 Putrescine <=> Homospermidine + Ammonium  (cytosol)
   Genes: ECOK1_RS22765 or WP_000197200.1

23. Putrescine Transaminase, EC 2.6.1.29
   2-Oxoglutarate + Putrescine => 4-Aminobutanal + L-glutamate  (cytosol)
   Genes: WP_001297164.1 or ECOK1_RS18190

24. Arginine racemase
   L-arginine <=> D-arginine  (cytosol)
   Genes: ECOK1_RS13650 or ECOK1_RS22290

25. Arginine succinyltransferase, EC 2.3.1.109
   L-arginine + Succinyl-CoA => Coenzyme A + proton + N2-Succinyl-L-arginine  (cytosol)
   Genes: WP_000989442.1 or ECOK1_RS09720

26. Succinylarginine dihydrolase, EC 2.6.1.69
   2 Water + 2 proton + N2-Succinyl-L-arginine => Carbon dioxide + 2 Ammonium + N2-Succinyl-L-ornithine  (cytosol)
   Genes: (ECOK1_RS09710 or WP_000994978.1) or (ECOK1_RS24590 or WP_001346533.1)

27. Succinylornithine transaminase, EC 2.6.1.81
   2-Oxoglutarate + N2-Succinyl-L-ornithine => L-glutamate + N2-Succinyl-L-glutamate 5-semialdehyde  (cytosol)
   Genes: ECOK1_RS09725

28. Succinylglutamic semialdehyde dehydrogenase, EC 1.2.1.71
   Water + Nicotinamide adenine dinucleotide + N2-Succinyl-L-glutamate 5-semialdehyde => 2 proton + Nicotinamide adenine dinucleotide - reduced + N2-Succinyl-L-glutamate  (cytosol)
   Genes: ECOK1_RS09715

29. Succinylglutamate desuccinylase, EC 3.5.1.96
   Water + N2-Succinyl-L-glutamate => L-glutamate + Succinate  (cytosol)
   Genes: (WP_000368521.1 or ECOK1_RS09705) or (ECOK1_RS09705 or WP_000368521.1)

30. Carbamate kinase, EC 2.7.2.2
   ATP + Carbon dioxide + Ammonium <=> ADP + Carbamoyl phosphate + 2 proton  (cytosol)
   Genes: WP_000428628.1 or ECOK1_RS24585 or WP_000240546.1 or WP_000661611.1 or ECOK1_RS02595 or WP_000855406.1 or ECOK1_RS01665 or WP_000037984.1 or ECOK1_RS22155

31. N-acetylornithine carbamoyltransferase, EC 2.1.3.9
   N(2)-acetyl-L-ornithine + Carbamoyl phosphate => N-Acetyl-L-citrulline + hydrogenphosphate  (cytosol)
   Genes: WP_001088081.1 or WP_000098592.1 or ECOK1_RS22130 or ECOK1_RS17255 or WP_000087294.1 or ECOK1_RS14460

32. Creatinine iminohydrolase
   creatinine + Water + proton <=> N-Methylhydantoin + Ammonium  (cytosol)
   Genes: ECOK1_RS07765 or WP_001176294.1

33. L-Erythro-4-Hydroxyglutamate:2-Oxoglutarate Aminotransferase, EC 2.6.1.1
   2-Oxoglutarate + erythro-4-hydroxy-L-glutamate(1-) => 4-hydroxy-2-oxoglutarate(2-) + L-glutamate  (cytosol)
   Genes: WP_000462681.1 or ECOK1_RS05115

34. 2-dehydro-3-deoxy-phosphogluconate aldolase, EC 4.1.2.14
   4-hydroxy-2-oxoglutarate(2-) <=> glyoxylate + Pyruvate  (cytosol)
   Genes: (ECOK1_RS10265 and ECOK1_RS10265) or ECOK1_RS10265

35. gamma-glutamyl-gamma aminobutyric acid dehydrogenase, EC 1.2.1.-
   gamma-glutamyl-gamma-butyraldehyde + Water + Nicotinamide adenine dinucleotide phosphate <=> gamma-glutamyl-gamma aminobutyric acid + 2 proton + Nicotinamide adenine dinucleotide phosphate - reduced  (cytosol)
   Genes: WP_000799949.1 or WP_001289178.1 or ECOK1_RS19975

36. Gamma-glutamyl-gamma aminobutyric acid dehydrogenase, NAD, EC 1.2.1.-
   gamma-glutamyl-gamma-butyraldehyde + Water + Nicotinamide adenine dinucleotide <=> gamma-glutamyl-gamma aminobutyric acid + 2 proton + Nicotinamide adenine dinucleotide - reduced  (cytosol)
   Genes: WP_000799949.1 or WP_001289178.1 or ECOK1_RS19975

37. methylthioadenosine nucleosidase, EC 3.2.2.16
   5-Methylthioadenosine + Water => 5-Methylthio-D-ribose + Adenine  (cytosol)
   Genes: ECOK1_RS00860 and ECOK1_RS00860

38. L-ProlineNADP+ 5-oxidoreductase, EC 1.5.1.2
   Nicotinamide adenine dinucleotide phosphate + L-proline <=> 1-Pyrroline-5-carboxylate + 2 proton + Nicotinamide adenine dinucleotide phosphate - reduced  (cytosol)
   Genes: ECOK1_RS01910 or WP_001331506.1

39. L-ProlineNAD+ 5-Oxidoreductase, EC 1.5.1.2, 1.5.99.8
   Nicotinamide adenine dinucleotide + L-proline => 1-Pyrroline-5-carboxylate + 2 proton + Nicotinamide adenine dinucleotide - reduced  (cytosol)
   Genes: WP_001331506.1 or ECOK1_RS01910

40. Proline Dehydrogenase, EC 1.5.-.-, 1.5.99.8
   Flavin adenine dinucleotide oxidized + L-proline => 1-Pyrroline-5-carboxylate + Flavin adenine dinucleotide reduced + proton  (cytosol)
   Genes: ECOK1_RS05495

41. Proline dehydrogenase (trans-4-Hydroxy-L-proline), EC 1.5.99.8
   trans-4-hydroxy-L-proline + Flavin adenine dinucleotide oxidized <=> L-1-Pyrroline-3-hydroxy-5-carboxylate + Flavin adenine dinucleotide reduced + proton  (cytosol)
   Genes: ECOK1_RS05495

42. Glutathionylspermidine amidase, EC 3.5.1.78
   Glutathionylspermidine + Water => Reduced glutathione + Spermidine  (cytosol)
   Genes: ECOK1_RS17685

43. Glutathionylspermidine synthetase, EC 6.3.1.8
   ATP + Reduced glutathione + Spermidine => ADP + Glutathionylspermidine + proton + hydrogenphosphate  (cytosol)
   Genes: ECOK1_RS17685

44. Spermidine acetyltransferase, EC 2.3.1.57
   Acetyl-CoA + Spermidine => N(1)-acetylspermidinium(2+) + Coenzyme A + proton  (cytosol)
   Genes: ECOK1_RS08865 or WP_001138584.1

45. Spermidine acetyltransferase (N8), EC 2.3.1.57, 2.6.1.29
   Acetyl-CoA + Spermidine => Coenzyme A + proton + N(8)-acetylspermidinium(2+)  (cytosol)
   Genes: ECOK1_RS08865 or WP_001138584.1

Genes: ECOK1_RS02050, WP_000069181.1, ECOK1_RS01755, WP_001295507.1, ECOK1_RS22890, WP_001088081.1, WP_000098592.1, ECOK1_RS22130, ECOK1_RS17255, WP_000087294.1, ECOK1_RS14460, WP_001286588.1, ECOK1_RS08690, 714962.3.4467_7.peg, ECOK1_RS00665, ECOK1_RS17265, WP_000105562.1, ECOK1_RS03690, ECOK1_RS03695, ECOK1_RS01275, ECOK1_RS00045, ECOK1_RS22830, ECOK1_RS04265, ECOK1_RS14455, ECOK1_RS24590, WP_001346533.1, ECOK1_RS17275, WP_001295380.1, ECOK1_RS13650, ECOK1_RS22290, WP_000989442.1, ECOK1_RS09720, WP_000428628.1, ECOK1_RS24585, WP_000240546.1, WP_000661611.1, ECOK1_RS02595, WP_000855406.1, ECOK1_RS01665, WP_000037984.1, ECOK1_RS22155, ECOK1_RS07765, WP_001176294.1, ECOK1_RS10265, WP_000462681.1, ECOK1_RS05115, ECOK1_RS01385, WP_000799949.1, WP_001289178.1, ECOK1_RS19975, 714962.3.267.peg, ECOK1_RS17685, WP_000096034.1, ECOK1_RS00860, 714962.3.4466_17.peg, ECOK1_RS01910, WP_001331506.1, ECOK1_RS05495, ECOK1_RS22765, WP_000197200.1, WP_001297164.1, ECOK1_RS18190, ECOK1_RS09710, WP_000994978.1, WP_000368521.1, ECOK1_RS09705, ECOK1_RS09715, ECOK1_RS09725, ECOK1_RS08865, WP_001138584.1

Subsystem: Arginine and proline metabolism